Cofactor and Prosthetic Group Biosynthesis in Borrelia turicatae 91E135
Subsystem of KBase model GCF_000012085.2, a genome-scale metabolic model of Borrelia turicatae 91E135. It holds 5 reactions and 1 gene.
The model file names no subsystems; reactions are grouped by the subsystem or pathway that their identifiers have in BiGG, VMH, KEGG or MetaCyc, so a group may be only a fragment of its pathway.

reaction | equation | compartment | EC | gene rule | PMID
rxn09310_c0: thiazole phosphate synthesis | ATP + L-Tyrosine + L-Cysteine + 1-deoxy-D-xylulose5-phosphate -> H2O + CO2 + PPi + AMP + L-Alanine + 2 H+ + 4-Methyl-5--2-phosphoethyl-thiazole + 4-Hydroxy-benzylalcohol | cytosol | - | BT0_RS00410 | -
rxn08131_c0: 4-amino-2-methyl-5-phosphomethylpyrimidine synthetase | H2O + NAD + AIR -> NADH + 2 Formate + 4 H+ + 4-Amino-5-phosphomethyl-2-methylpyrimidine | cytosol | - | - | -
rxn07971_c0: 2-Methyl-4-amino-5-hydroxymethylpyrimidine diphosphatase | Phosphate + 2 H+ + 4-Amino-5-phosphomethyl-2-methylpyrimidine -> H2O + 4-Amino-2-methyl-5-diphosphomethylpyrimidine | cytosol | - | - | -
rxn09180_c0: protoporphyrinogen oxidase (anaerobic) | 3 Fumarate + ProtoporphyrinogenIX -> 3 Succinate + Protoporphyrin | cytosol | 1.3.3.4 | - | -
rxn10094_c0: S-adenosylmethione:2-demethylmenaquinone methyltransferase | S-Adenosyl-L-methionine + 2-Demethylmenaquinone 8 -> S-Adenosyl-homocysteine + H+ + Menaquinone 8 | cytosol | - | - | -